Model Exported from COBRA Toolbox (sybirg/S12_gem): syringate degradation
Organism: an organism or community that the file does not name
3 reactions and 3 genes.

- 2-pyrone-4,6-dicarboxylate + H2O => (1E)-4-oxobut-1-ene-1,2,4-tricarboxylate + H+ in the unknownCompartment1. 2-pyrone-4,6-dicarboxylate hydrolase, encoded by RPPX_RS15925.
- (1E)-4-oxobut-1-ene-1,2,4-tricarboxylate <=> (1E,3E)-4-hydroxybuta-1,3-diene-1,2,4-tricarboxylate in the unknownCompartment1. 4-oxalomesaconate tautomerase, encoded by RPPX_RS17625.
- oxaloacetate + H+ => CO2 + pyruvate in the unknownCompartment1. oxaloacetate beta-decarboxylase;oxaloacetate decarboxylase, encoded by RPPX_RS21615.